Pathway: Valine, leucine and isoleucine biosynthesis - Mycobacterium avium subsp. paratuberculosis E1
KEGG pathway mavi00290
Organism: Mycobacterium avium subsp. paratuberculosis E1 (Prokaryotes > Bacteria > Actinomycetota > Mycobacterium)
Projected from a reference pathway through KEGG orthologs, so not all of it need apply to this organism.
Class: Metabolism > Amino acid metabolism

Valine/isoleucine biosynthesis, pyruvate => valine / 2-oxobutanoate => isoleucine (module M00019, complete in this genome):
1. Pyruvate => (S)-2-Acetolactate. (S)-2-Acetolactate + CO2 <=> 2 Pyruvate (R00226, EC 2.2.1.6). Catalysed by acetolactate synthase I/II/III large subunit: RC58_00460, RC58_01245, RC58_03725, RC58_03935, RC58_09770, RC58_21525; acetolactate synthase I/III small subunit: RC58_03730.
2. (S)-2-Acetolactate <=> 3-Hydroxy-3-methyl-2-oxobutanoic acid (R05071, EC 1.1.1.86). Catalysed by ketol-acid reductoisomerase: RC58_03735.
3. 3-Hydroxy-3-methyl-2-oxobutanoic acid <=> (R)-2,3-Dihydroxy-3-methylbutanoate. (R)-2,3-Dihydroxy-3-methylbutanoate + NADP+ <=> 3-Hydroxy-3-methyl-2-oxobutanoic acid + NADPH + H+ (R04440, EC 1.1.1.86). Catalysed by ketol-acid reductoisomerase: RC58_03735.
* Alternative to steps 2-3: (S)-2-Acetolactate => (R)-2,3-Dihydroxy-3-methylbutanoate. (R)-2,3-Dihydroxy-3-methylbutanoate + NADP+ <=> (S)-2-Acetolactate + NADPH + H+ (R04439, EC 1.1.1.86). Catalysed by ketol-acid reductoisomerase: RC58_03735.
4. (R)-2,3-Dihydroxy-3-methylbutanoate => 3-Methyl-2-oxobutanoic acid. (R)-2,3-Dihydroxy-3-methylbutanoate <=> 3-Methyl-2-oxobutanoic acid + H2O (R04441, EC 4.2.1.9). Catalysed by dihydroxy-acid dehydratase: RC58_00670.
5. 3-Methyl-2-oxobutanoic acid => L-Valine. L-Valine + 2-Oxoglutarate <=> 3-Methyl-2-oxobutanoic acid + L-Glutamate (R01214, EC 2.6.1.42). Catalysed by branched-chain amino acid aminotransferase: RC58_09380.
6. New starting compound: 2-Oxobutanoate => (S)-2-Aceto-2-hydroxybutanoate. Pyruvate + 2-Oxobutanoate <=> (S)-2-Aceto-2-hydroxybutanoate + CO2 (R08648, EC 2.2.1.6). Catalysed by acetolactate synthase I/II/III large subunit: RC58_00460, RC58_01245, RC58_03725, RC58_03935, RC58_09770, RC58_21525; acetolactate synthase I/III small subunit: RC58_03730.
7. (S)-2-Aceto-2-hydroxybutanoate <=> (R)-3-Hydroxy-3-methyl-2-oxopentanoate (R05069, EC 1.1.1.86). Catalysed by ketol-acid reductoisomerase: RC58_03735.
8. (R)-3-Hydroxy-3-methyl-2-oxopentanoate <=> (R)-2,3-Dihydroxy-3-methylpentanoate. (R)-2,3-Dihydroxy-3-methylpentanoate + NADP+ <=> (R)-3-Hydroxy-3-methyl-2-oxopentanoate + NADPH + H+ (R05068, EC 1.1.1.86). Catalysed by ketol-acid reductoisomerase: RC58_03735.
9. (R)-2,3-Dihydroxy-3-methylpentanoate => (S)-3-Methyl-2-oxopentanoic acid. (R)-2,3-Dihydroxy-3-methylpentanoate <=> (S)-3-Methyl-2-oxopentanoic acid + H2O (R05070, EC 4.2.1.9). Catalysed by dihydroxy-acid dehydratase: RC58_00670.
10. (S)-3-Methyl-2-oxopentanoic acid => L-Isoleucine. L-Isoleucine + 2-Oxoglutarate <=> (S)-3-Methyl-2-oxopentanoic acid + L-Glutamate (R02199, EC 2.6.1.42). Catalysed by branched-chain amino acid aminotransferase: RC58_09380.

Leucine biosynthesis, 2-oxoisovalerate => 2-oxoisocaproate (module M00432, complete in this genome):
1. 3-Methyl-2-oxobutanoic acid + Acetyl-CoA => alpha-Isopropylmalate. alpha-Isopropylmalate + CoA <=> Acetyl-CoA + 3-Methyl-2-oxobutanoic acid + H2O (R01213, EC 2.3.3.13). Catalysed by 2-isopropylmalate synthase: RC58_17680.
2. alpha-Isopropylmalate <=> (2R,3S)-3-Isopropylmalate. alpha-Isopropylmalate <=> 2-Isopropylmaleate + H2O (R03968, EC 4.2.1.33). Catalysed by 3-isopropylmalate/(R)-2-methylmalate dehydratase large subunit: RC58_03795, RC58_07820; 3-isopropylmalate/(R)-2-methylmalate dehydratase small subunit: RC58_03800, RC58_07815. Then: (2R,3S)-3-Isopropylmalate <=> 2-Isopropylmaleate + H2O (R04001, EC 4.2.1.33). Catalysed by 3-isopropylmalate/(R)-2-methylmalate dehydratase large subunit: RC58_03795, RC58_07820; 3-isopropylmalate/(R)-2-methylmalate dehydratase small subunit: RC58_03800, RC58_07815.
3. (2R,3S)-3-Isopropylmalate => 4-Methyl-2-oxopentanoate. (2R,3S)-3-Isopropylmalate + NAD+ <=> (2S)-2-Isopropyl-3-oxosuccinate + NADH + H+ (R04426, EC 1.1.1.85). Catalysed by 3-isopropylmalate dehydrogenase: RC58_03755. Then: 4-Methyl-2-oxopentanoate + CO2 <=> (2S)-2-Isopropyl-3-oxosuccinate (R01652). Non-enzymatic.

Isoleucine biosynthesis, pyruvate => 2-oxobutanoate (module M00535, partly present):
1. Pyruvate => (R)-2-Methylmalate. Reaction R07399. No gene is listed for this step.
2. (R)-2-Methylmalate => 2-Methylmaleate. (R)-2-Methylmalate <=> 2-Methylmaleate + H2O (R03896, EC 4.2.1.35). Catalysed by 3-isopropylmalate/(R)-2-methylmalate dehydratase large subunit: RC58_03795, RC58_07820; 3-isopropylmalate/(R)-2-methylmalate dehydratase small subunit: RC58_03800, RC58_07815.
3. 2-Methylmaleate => D-erythro-3-Methylmalate. 2-Methylmaleate + H2O <=> D-erythro-3-Methylmalate (R03898, EC 4.2.1.35). Catalysed by 3-isopropylmalate/(R)-2-methylmalate dehydratase large subunit: RC58_03795, RC58_07820; 3-isopropylmalate/(R)-2-methylmalate dehydratase small subunit: RC58_03800, RC58_07815.
4. D-erythro-3-Methylmalate => 2-Oxobutanoate. 2-Oxobutanoate + CO2 + NADH + H+ <=> D-erythro-3-Methylmalate + NAD+ (R00994, EC 1.1.1.85). Catalysed by 3-isopropylmalate dehydrogenase: RC58_03755.

Further reactions:
* L-Threonine => 2-Oxobutanoate. L-Threonine <=> 2-Oxobutanoate + Ammonia (R00996, EC 4.3.1.19). Catalysed by threonine dehydratase: RC58_12850.
* 3-Methyl-2-oxobutanoic acid <=> L-Valine. L-Valine + Pyruvate <=> 3-Methyl-2-oxobutanoic acid + L-Alanine (R01215, EC 2.6.1.66). Catalysed by alanine-synthesizing transaminase: RC58_19585.
* L-Leucine <=> 4-Methyl-2-oxopentanoate. L-Leucine + 2-Oxoglutarate <=> 4-Methyl-2-oxopentanoate + L-Glutamate (R01090, EC 2.6.1.42). Catalysed by branched-chain amino acid aminotransferase: RC58_09380.

Modules complete in this genome:
* Valine/isoleucine biosynthesis, pyruvate => valine / 2-oxobutanoate => isoleucine (M00019)
* Isoleucine biosynthesis, threonine => 2-oxobutanoate => isoleucine (M00570)
* Leucine biosynthesis, 2-oxoisovalerate => 2-oxoisocaproate (M00432)
